Glycolysis/gluconeogenesis in Fusobacterium ulcerans ATCC 49185
Subsystem of AGORA 1.03 Fusobacterium ulcerans ATCC 49185, a genome-scale metabolic model of Fusobacterium ulcerans ATCC 49185. It holds 27 reactions and 29 genes.

- H2O + Salicin 6-phosphate => 2-(Hydroxymethyl)phenol + D-Glucose 6-phosphate in the cytosol. 6-phospho-beta-glucosidase (EC 3.2.1.86), encoded by 469617.3.peg.1162 or 469617.3.peg.3084.
- D-Glucose 6-phosphate <=> beta-D-glucose 6-phosphate in the cytosol. alpha-D-Glucose 6-phosphate ketol-isomerase (EC 5.1.3.15, 5.3.1.9), encoded by 469617.3.peg.2652.
- beta-D-glucose 6-phosphate <=> D-Fructose 6-phosphate in the cytosol. beta-D-Glucose 6-phosphate ketol-isomerase (EC 5.3.1.9), encoded by 469617.3.peg.2652.
- ATP + D-Fructose 6-phosphate => ADP + D-Fructose 1,6-bisphosphate + H+ in the cytosol. Phosphofructokinase (EC 2.7.1.11), encoded by 469617.3.peg.857.
- D-Fructose 1,6-bisphosphate <=> Dihydroxyacetone phosphate + Glyceraldehyde 3-phosphate in the cytosol. Fructose-Bisphosphate Aldolase (EC 4.1.2.13), encoded by 469617.3.peg.2337 or 469617.3.peg.503 or 469617.3.peg.565.
- Dihydroxyacetone phosphate <=> Glyceraldehyde 3-phosphate in the cytosol. Triose-Phosphate Isomerase (EC 5.3.1.1), encoded by 469617.3.peg.1244.
- Glyceraldehyde 3-phosphate + NAD+ + phosphate <=> 3-Phospho-D-glyceroyl phosphate + H+ + NADH in the cytosol. Glyceraldehyde-3-Phosphate Dehydrogenase (EC 1.2.1.12, 1.2.1.59), encoded by 469617.3.peg.2900.
- 3-Phospho-D-glycerate + ATP <=> 3-Phospho-D-glyceroyl phosphate + ADP in the cytosol. Phosphoglycerate Kinase (EC 2.7.2.3), encoded by 469617.3.peg.2901.
- D-Fructose 1,6-bisphosphate + H2O => D-Fructose 6-phosphate + phosphate in the cytosol. Fructose-Bisphosphatase (EC 3.1.3.11), encoded by 469617.3.peg.1857 or 469617.3.peg.934.
- D-Glucose 6-phosphate <=> D-Fructose 6-phosphate in the cytosol. Glucose-6-Phosphate Isomerase (EC 5.3.1.9), encoded by 469617.3.peg.2652.
- H2O + Salicin 6-phosphate => 2-(Hydroxymethyl)phenol + beta-D-glucose 6-phosphate in the cytosol. Salicin 6 phosphate glucohydrolase, encoded by 469617.3.peg.1162 or 469617.3.peg.3084.
- Arbutin 6-phosphate + H2O => D-Glucose 6-phosphate + Hydroquinone in the cytosol. Arbutin 6-phosphate glucohydrolase (EC 3.2.1.86), encoded by 469617.3.peg.1162 or 469617.3.peg.3084.
- Arbutin 6-phosphate + H2O => beta-D-glucose 6-phosphate + Hydroquinone in the cytosol. Arbutin 6-phosphate glucohydrolase, encoded by 469617.3.peg.1162 or 469617.3.peg.3084.
- acetate + ATP + CoA => Acetyl-CoA + AMP + Diphosphate in the cytosol. Acetyl Coenzyme A Synthetase (EC 6.2.1.1), encoded by 469617.3.peg.178.
- ethanol + NAD+ <=> acetaldehyde + H+ + NADH in the cytosol. alcohol dehydrogenase (ethanol) (EC 1.1.1.1, 1.1.1.71), encoded by 469617.3.peg.1028 or 469617.3.peg.1075 or 469617.3.peg.1342 or 469617.3.peg.200.
- 6-Phospho-beta-D-glucosyl-(1,4)-D-glucose + H2O => D-Glucose 6-phosphate + D-glucose in the cytosol. 6-phospho-beta-glucosidase, encoded by 469617.3.peg.1162 or 469617.3.peg.3084.
- beta D-glucose <=> D-glucose in the cytosol. aldose 1-epimerase (glucose), reversible, encoded by 469617.3.peg.78.
- ATP + D-glucose => ADP + D-Glucose 6-phosphate + H+ in the cytosol. Hexokinase (D-Glucose:ATP) (EC 2.7.1.1, 2.7.1.2), no gene assigned.
- D-Glycerate 2-phosphate <=> H2O + Phosphoenolpyruvate in the cytosol. Enolase (EC 4.2.1.11), encoded by 469617.3.peg.2340.
- ADP + H+ + Phosphoenolpyruvate => ATP + pyruvate in the cytosol. Pyruvate Kinase (EC 2.7.1.40), encoded by 469617.3.peg.1987 and 469617.3.peg.2339.
- (S)-lactate + NAD+ <=> H+ + NADH + pyruvate in the cytosol. L-Lactate Dehydrogenase (EC 1.1.1.27), encoded by 469617.3.peg.2922.
- ATP + phosphate + pyruvate => AMP + H+ + Phosphoenolpyruvate + Diphosphate in the cytosol. Pyruvate,phosphate dikinase. (EC 2.7.9.1), encoded by 469617.3.peg.935.
- ATP + D-Fructose 1-phosphate => ADP + D-Fructose 1,6-bisphosphate + H+ in the cytosol. fructose-1-phosphate kinase (EC 2.7.1.56), encoded by 469617.3.peg.722.
- ATP + D-Glucose 1-phosphate + H+ => ADP alpha-D-glucoside(2-) + Diphosphate in the cytosol. glucose-1-phosphate adenylyltransferase (EC 2.7.7.27), encoded by 469617.3.peg.12 and 469617.3.peg.909.
- dihydrolipoamide + NAD+ => H+ + lipoamide + NADH in the cytosol. pyruvate dehydrogenase (dihydrolipoamide dehydrogenase), encoded by 469617.3.peg.2015.
- ATP + D-Tagatose 6-phosphate => ADP + H+ + D-Tagatose 1,6-biphosphate in the cytosol. Phosphofructokinase (EC 2.7.1.11, 2.7.1.144, 2.7.1.56), encoded by 469617.3.peg.3039 or 469617.3.peg.722 or 469617.3.peg.857.
- D-Glycerate 2-phosphate <=> 3-Phospho-D-glycerate in the cytosol. Phosphoglycerate Mutase (EC 5.4.2.1, 5.4.2.11, 5.4.2.12), encoded by 469617.3.peg.1245.

Genes: 469617.3.peg.1162, 469617.3.peg.3084, 469617.3.peg.178, 469617.3.peg.1028, 469617.3.peg.1075, 469617.3.peg.1342, 469617.3.peg.200, 469617.3.peg.2340, 469617.3.peg.2337, 469617.3.peg.503, 469617.3.peg.565, 469617.3.peg.1857, 469617.3.peg.934, 469617.3.peg.722, 469617.3.peg.2652, 469617.3.peg.78, 469617.3.peg.2900, 469617.3.peg.12, 469617.3.peg.909, 469617.3.peg.2922, 469617.3.peg.2015, 469617.3.peg.857, 469617.3.peg.3039, 469617.3.peg.2901, 469617.3.peg.1245, 469617.3.peg.935, 469617.3.peg.1987, 469617.3.peg.2339, 469617.3.peg.1244